Cardiolipin Biosynthesis CL(a-13:0/i-19:0/i-20:0/18:2(9Z,11Z)) (SMP0047764, PW048670)

Organism: Homo sapiens
Category: Disease

Description
Cardiolipin (CL) is an important component of the inner mitochondrial membrane where it constitutes about 20% of the total lipid composition. It is essential for the optimal function of numerous enzymes that are involved in mitochondrial energy metabolism. (Wikipedia) Cardiolipin biosynthesis occurs mainly in the mitochondria, but there also exists an alternative synthesis route for CDP-diacylglycerol that takes place in the endoplasmic reticulum. This second route may supplement this pathway. All membrane-localized enzymes are coloured dark green in the image. First, dihydroxyacetone phosphate (or glycerone phosphate) from glycolysis is used by the cytosolic enzyme glycerol-3-phosphate dehydrogenase [NAD(+)] to synthesize sn-glycerol 3-phosphate. Second, the mitochondrial outer membrane enzyme glycerol-3-phosphate acyltransferase esterifies an acyl-group to the sn-1 position of sn-glycerol 3-phosphate to form 1-acyl-sn-glycerol 3-phosphate (lysophosphatidic acid or LPA). Third, the enzyme 1-acyl-sn-glycerol-3-phosphate acyltransferase converts LPA into phosphatidic acid (PA or 1,2-diacyl-sn-glycerol 3-phosphate) by esterifying an acyl-group to the sn-2 position of the glycerol backbone. PA is then transferred to the inner mitochondrial membrane to continue cardiolipin synthesis. Fourth, magnesium-dependent phosphatidate cytidylyltransferase catalyzes the conversion of PA into CDP-diacylglycerol. Fifth, CDP-diacylglycerol--glycerol-3-phosphate 3-phosphatidyltransferase synthesizes phosphatidylglycerophosphate (PGP). Sixth, phosphatidylglycerophosphatase and protein-tyrosine phosphatase dephosphorylates PGP to form phosphatidylglycerol (PG). Last, cardiolipin synthase catalyzes the synthesis of cardiolipin by transferring a phosphatidyl group from a second CDP-diacylglycerol to PG. It requires a divalent metal cation cofactor. Newly synthesized cardiolipins undergo remodeling, a process carried out by the enzyme tafazzin. A mutated tafazzin gene disrupts this post-synthetic remodeling and causes Barth syndrome (BTHS), an X-linked human disease (PMID: 16973164). BTHS patients seem to lack acyl specificity and consequently, many potential cardiolipin species can exist (PMID: 16226238).

Proteins
Phosphatidate cytidylyltransferase 2 (CDS2, O95674); Cardiolipin synthase (CRLS1, Q9UJA2); CDP-diacylglycerol--glycerol-3-phosphate 3-phosphatidyltransferase, mitochondrial (PGS1, Q32NB8); Glycerol-3-phosphate acyltransferase 1, mitochondrial (GPAM, Q9HCL2); Glycerol-3-phosphate dehydrogenase [NAD(+)], cytoplasmic (GPD1, P21695); Phosphatidylglycerophosphatase and protein-tyrosine phosphatase 1 (PTPMT1, Q8WUK0); 1-acyl-sn-glycerol-3-phosphate acyltransferase epsilon (AGPAT5, Q9NUQ2)

Metabolites
Anteisotridecanoyl-CoA; CDP-DG(a-13:0/i-19:0); CDP-DG(i-20:0/18:2(9Z,11Z)); CL(a-13:0/i-19:0/i-20:0/18:2(9Z,11Z)); Coenzyme A; Cytidine monophosphate; Cytidine triphosphate; Dihydroxyacetone phosphate; Glycerol 3-phosphate; Hydrogen Ion; Isononadecanoyl-CoA; LPA(a-13:0/0:0); NAD; NADH; PA(a-13:0/i-19:0); PG(a-13:0/i-19:0); PGP(a-13:0/i-19:0); Phosphate; Pyrophosphate; Water

Reactions and transport
1. NADH + Dihydroxyacetone phosphate + Hydrogen Ion => NAD + Glycerol 3-phosphate; catalyst: Glycerol-3-phosphate dehydrogenase [NAD(+)], cytoplasmic (GPD1)
2. Anteisotridecanoyl-CoA + Glycerol 3-phosphate => Coenzyme A + LPA(a-13:0/0:0); catalyst: Glycerol-3-phosphate acyltransferase 1, mitochondrial (GPAM)
3. LPA(a-13:0/0:0) + Isononadecanoyl-CoA => Coenzyme A + PA(a-13:0/i-19:0); catalyst: 1-acyl-sn-glycerol-3-phosphate acyltransferase epsilon (AGPAT5)
4. Cytidine triphosphate + PA(a-13:0/i-19:0) => CDP-DG(a-13:0/i-19:0) + Pyrophosphate; catalyst: Phosphatidate cytidylyltransferase 2 (CDS2); EC 2.7.7.41
5. CDP-DG(a-13:0/i-19:0) + Glycerol 3-phosphate => Cytidine monophosphate + PGP(a-13:0/i-19:0); catalyst: CDP-diacylglycerol--glycerol-3-phosphate 3-phosphatidyltransferase, mitochondrial (PGS1); EC 2.7.8.5
6. Water + PGP(a-13:0/i-19:0) => PG(a-13:0/i-19:0) + Phosphate; catalyst: Phosphatidylglycerophosphatase and protein-tyrosine phosphatase 1 (PTPMT1)
7. PG(a-13:0/i-19:0) + CDP-DG(i-20:0/18:2(9Z,11Z)) => Cytidine monophosphate + CL(a-13:0/i-19:0/i-20:0/18:2(9Z,11Z)); catalyst: Cardiolipin synthase (CRLS1)

Linked pathways
Glycolysis via Dihydroxyacetone phosphate

References
PMID 16678169, PMID 21173190, PMID 22409430, PMID 18238778, PMID 16460752, PMID 24549054, PMID 7772607, PMID 14702039, PMID 17974005